# De Novo Triacylglycerol Biosynthesis TG(i-20:0/15:0/i-12:0) (SMP0107373, PW108414)

Organism: Rattus norvegicus
Category: Metabolic

## Description
A triglyceride (TG, triacylglycerol, TAG, or triacylglyceride) is an ester derived from glycerol and three fatty acids. Triglycerides are the main constituents of body fat in humans and other animals, as well as vegetable fat. They are also present in the blood to enable the bidirectional transference of adipose fat and blood glucose from the liver, and are a major component of human skin oils (Wikipedia). De novo biosynthesis of triglycerides is also known as the phosphatidic acid pathway, and it is mainly associated with the liver and adipose tissue. All membrane-localized enzymes are coloured dark green in the image. First, dihydroxyacetone phosphate (or glycerone phosphate) from glycolysis is used by the cytosolic enzyme glycerol-3-phosphate dehydrogenase [NAD(+)] to synthesize sn-glycerol 3-phosphate. Second, the mitochondrial outer membrane enzyme glycerol-3-phosphate acyltransferase esterifies an acyl-group to the sn-1 position of sn-glycerol 3-phosphate to form 1-acyl-sn-glycerol 3-phosphate (lysophosphatidic acid or LPA). The next three steps are localized to the endoplasmic reticulum membrane. The enzyme 1-acyl-sn-glycerol-3-phosphate acyltransferase converts LPA into phosphatidic acid (1,2-diacyl-sn-glycerol 3-phosphate) by esterifying an acyl-group to the sn-2 position of the glycerol backbone. Next, magnesium-dependent phosphatidate phosphatase catalyzes the conversion of phosphatidic acid into diacylglycerol. Last, the enzyme diacylglycerol O-acyltransferase synthesizes triacylglycerol from diacylglycerol and a fatty acyl-CoA.

## Reactions and transport
1. NADH + Dihydroxyacetone phosphate + Hydrogen Ion => NAD + Glycerol 3-phosphate; catalysed by Glycerol-3-phosphate dehydrogenase [NAD(+)], cytoplasmic (Gpd1l)
2. Isoeicosanoyl-CoA + Glycerol 3-phosphate => Coenzyme A + LPA(i-20:0/0:0); catalysed by Glycerol-3-phosphate acyltransferase 2, mitochondrial (Gpat2)
3. Transport: LPA(i-20:0/0:0) [Mitochondrial Outer Membrane] => LPA(i-20:0/0:0) [Endoplasmic Reticulum Membrane]
4. LPA(i-20:0/0:0) + Pentadecanoyl-CoA => Coenzyme A + PA(i-20:0/15:0); catalysed by 1-acylglycerol-3-phosphate O-acyltransferase 1
5. Water + PA(i-20:0/15:0) => DG(i-20:0/15:0/0:0) + Phosphate; catalysed by Lipin 2
6. DG(i-20:0/15:0/0:0) + Isododecanoyl-CoA => Coenzyme A + TG(i-20:0/15:0/i-12:0); catalysed by Diacylglycerol O-acyltransferase (Dgat1)

## Linked pathways
Glycolysis via Dihydroxyacetone phosphate

## Proteins
Glycerol-3-phosphate dehydrogenase [NAD(+)] (Gpd1l, D3ZAP9); Glycerol-3-phosphate acyltransferase 2, mitochondrial (Gpat2, D3ZI76); 1-acylglycerol-3-phosphate O-acyltransferase 1; Lipin 2; Diacylglycerol O-acyltransferase 1 (Dgat1, Q9ERM3)

## Metabolites
Coenzyme A; DG(i-20:0/15:0/0:0); Dihydroxyacetone phosphate; Glycerol 3-phosphate; Hydrogen Ion; Isododecanoyl-CoA; Isoeicosanoyl-CoA; LPA(i-20:0/0:0); NAD; NADH; PA(i-20:0/15:0); Pentadecanoyl-CoA; Phosphate; TG(i-20:0/15:0/i-12:0); Water